One subsystem of Skeletal Muscle ['T1(81446)'] (ACabbia/tissueModels-distance), a genome-scale metabolic model of an organism or community that the file does not name: 9 reactions and 13 genes.
The model file names no subsystems; reactions are grouped by the subsystem or pathway that their identifiers have in BiGG, VMH, KEGG or MetaCyc, so a group may be only a fragment of its pathway.

1. 13-cis-retinoic acid isomerase
   all-trans-retinoate <-> isotretinoin  (cytoplasm)
   Genes: HGNC:4632 or HGNC:4632 or HGNC:4638 or HGNC:4626

2. retinol dehydrogenase (9-cis,NADH), EC 1.1.1.315
   NAD(1-) + all-trans-retinol <-> H+ + NADH(2-) + all-trans-retinal  (cytoplasm)
   Genes: HGNC:9940

3. retinol dehydrogenase (all-trans), EC 1.1.1.1, 1.1.1.105
   NAD(1-) + All-trans-Retinol <-> H+ + NADH(2-) + All-trans-Retinal  (cytoplasm)
   Genes: HGNC:29674 or HGNC:9940

4. retinol dehydrogenase (11-cis,NADH), EC 1.1.1.315
   NAD(1-) + 11-cis-retinol <-> H+ + NADH(2-) + 11-cis-retinal  (cytoplasm)
   Genes: HGNC:9940

5. retinol dehydrogenase (9-cis,NADPH), EC 1.1.1.-
   NADP(3-) + all-trans-retinol -> H+ + NADPH(4-) + all-trans-retinal  (cytoplasm)
   Genes: HGNC:14423 or HGNC:17964 or HGNC:19977 or HGNC:19978 or HGNC:19979 or HGNC:30311

6. retinol dehydrogenase (11-cis,NADPH), EC 1.1.1.-
   NADP(3-) + 11-cis-retinol -> H+ + NADPH(4-) + 11-cis-retinal  (cytoplasm)
   Genes: HGNC:17964 or HGNC:19977 or HGNC:19978 or HGNC:19979 or HGNC:30311

7. retinol dehydrogenase (all-trans,NADPH), EC 1.1.1.-, 1.1.1.300
   NADP(3-) + All-trans-Retinol -> H+ + NADPH(4-) + All-trans-Retinal  (cytoplasm)
   Genes: HGNC:14423 or HGNC:17964 or HGNC:19975 or HGNC:19977 or HGNC:19978 or HGNC:19979 or HGNC:30311

8. retinol acyltransferase
   fatty acyl-CoA + All-trans-Retinol -> coenzyme A(4-) + 4 H+ + fatty acid retinol  (cytoplasm)

9. retinyl ester hydrolase
   H2O + fatty acid retinol -> fatty acid anion + H+ + All-trans-Retinol  (cytoplasm)
   Genes: HGNC:24887

Genes: HGNC:4632, HGNC:4638, HGNC:4626, HGNC:29674, HGNC:9940, HGNC:14423, HGNC:17964, HGNC:19975, HGNC:19977, HGNC:19978, HGNC:19979, HGNC:30311, HGNC:24887

Subsystem: VITAMIN A METABOLISM